A KEGG organism pathway
Organism: Candidatus Planktophila versatilis (Prokaryotes > Bacteria > Actinomycetota > Planktophila)
Derived from the reference map by orthology, which does not show that the pathway is active here.

Reactions
- Sulfate => Adenylyl sulfate. ATP + Sulfate <=> Diphosphate + Adenylyl sulfate (R00529, EC 2.7.7.4). Catalysed by bifunctional enzyme CysN/CysC: A1sIA79_06410; sulfate adenylyltransferase subunit 2: A1sIA79_06405.
- Adenylyl sulfate => 3'-Phosphoadenylyl sulfate. ATP + Adenylyl sulfate <=> ADP + 3'-Phosphoadenylyl sulfate (R00509, EC 2.7.1.25). Catalysed by bifunctional enzyme CysN/CysC: A1sIA79_06410.

Other genes on the map
- A1sIA79_01570: Rieske Fe-S protein [K16937; EC 1.8.5.2]

Name of this pathway: Sulfur cycle - Candidatus Planktophila versatilis
KEGG pathway pvs01320
Class: Pathway map
